One subsystem of 109790.33 (emmamglass/ProbioticsAndWomensHealth), a genome-scale metabolic model of Lactobacillus jensenii: 11 reactions and 9 genes.
The model file names no subsystems; reactions are grouped by the subsystem or pathway that their identifiers have in BiGG, VMH, KEGG or MetaCyc, so a group may be only a fragment of its pathway.
The model names genes by KEGG entries, such as lje:BUE77_06285. These are probably homologs, not this organism's own genes.

1. 5-Formyltetrahydrofolate Cyclo-Ligase, EC 6.3.3.2
   5-Formyltetrahydrofolate + ATP -> ADP + Phosphate + 5-10-Methenyltetrahydrofolate  (cytosol)
   Genes: lje:BUE77_06285 or lpil:LIP_0154

2. Methenyltetrahydrofolate Cyclohydrolase, EC 3.5.4.9
   10-Formyltetrahydrofolate + H+ <-> 5-10-Methenyltetrahydrofolate + H2O  (cytosol)
   Genes: lje:BUE77_03605

3. Methylenetetrahydrofolate Dehydrogenase (Nadp+), EC 1.5.1.5
   NADPH + 5-10-Methenyltetrahydrofolate <-> NADP + 5-10-Methylenetetrahydrofolate  (cytosol)
   Genes: lje:BUE77_03605

4. 10-Formyltetrahydrofolate:L-methionyl-tRNA N-formyltransferase, EC 2.1.2.9
   L-Methionyl-tRNA + 10-Formyltetrahydrofolate <-> Tetrahydrofolate + N-Formylmethionyl-tRNA + H+  (cytosol)
   Genes: lje:BUE77_03655 or thep:DYI95_004580 or eat:EAT1b_2867

5. Formate--Tetrahydrofolate Ligase, EC 6.3.4.3
   ATP + Formate + Tetrahydrofolate <-> ADP + Phosphate + 10-Formyltetrahydrofolate  (cytosol)
   Genes: lje:BUE77_05025 or asac:ATHSA_0965

6. 5,6,7,8-Tetrahydrofolate:Nadp+ Oxidoreductase, EC 1.5.1.3
   Folate + 2 NADPH + 2 H+ <-> 2 NADP + Tetrahydrofolate  (cytosol)
   Genes: lje:BUE77_04120

7. 5,6,7,8-tetrahydrofolate:NADP+ oxidoreductase, EC 1.5.1.3
   NADP + Tetrahydrofolate <-> NADPH + H+ + Dihydrofolate  (cytosol)
   Genes: lje:BUE77_04120

8. Dihydrofolate:NAD+ oxidoreductase, EC 1.5.1.3
   NAD + Dihydrofolate <-> NADH + H+ + Folate  (cytosol)
   Genes: lje:BUE77_04120

9. 5,6,7,8-Tetrahydrofolate:NAD+ oxidoreductase, EC 1.5.1.3
   2 NAD + Tetrahydrofolate <-> 2 NADH + 2 H+ + Folate  (cytosol)
   Genes: lje:BUE77_04120

10. Dihydrofolate:NADP+ oxidoreductase, EC 1.5.1.3
   NADP + Dihydrofolate <-> NADPH + H+ + Folate  (cytosol)
   Genes: lje:BUE77_04120

11. 5,6,7,8-Tetrahydrofolate:NAD+ oxidoreductase, EC 1.5.1.3
   NADH + H+ + Dihydrofolate <-> NAD + Tetrahydrofolate  (cytosol)
   Genes: lje:BUE77_04120

Subsystem: One carbon pool by folate